Nicotinate and nicotinamide metabolism in an organism or community that the file does not name
Subsystem of SRR9275062.asm1 (Gibbons-Lab/2021_microbiome_course_data), a genome-scale metabolic model of an organism or community that the file does not name. It holds 3 reactions and 2 genes.
The model file names no subsystems; reactions are grouped by the subsystem or pathway that their identifiers have in BiGG, VMH, KEGG or MetaCyc, so a group may be only a fragment of its pathway.

- L-Aspartate + NAD+ -> 2 H+ + Iminoaspartate + NADH in the cytosol. L-aspartate oxidase (EC 1.4.1.21), encoded by k141_104_232 or k141_98_29. Rhea 42440, 42441; KEGG R07410; MetaNetX MNXR96089.
- L-Aspartate + NADP+ -> 2 H+ + Iminoaspartate + NADPH in the cytosol. L-aspartate oxidase (EC 1.4.1.21), encoded by k141_104_232 or k141_98_29. Rhea 42444, 42445; KEGG R07407; MetaNetX MNXR96090.
- H+ + Nicotinate + 5-Phospho-alpha-D-ribose 1-diphosphate <-> Nicotinate D-ribonucleotide + Diphosphate in the cytosol. NAPRTase (rev) (EC 2.4.2.11), no gene assigned. Rhea 13393, 13394; MetaNetX MNXR101910.